# Vitamin B6 metabolism - Bifidobacterium longum BXY01
KEGG pathway blx00750
Organism: Bifidobacterium longum BXY01 (Prokaryotes > Bacteria > Actinomycetota > Bifidobacterium)
Genes are placed on KEGG's reference pathway by orthology. The organism may not use every step.
Class: Metabolism > Metabolism of cofactors and vitamins

## Reactions
* 2-Oxo-3-hydroxy-4-phosphobutanoate <=> O-Phospho-4-hydroxy-L-threonine. O-Phospho-4-hydroxy-L-threonine + 2-Oxoglutarate <=> 2-Oxo-3-hydroxy-4-phosphobutanoate + L-Glutamate (R05085, EC 2.6.1.52). Catalysed by phosphoserine aminotransferase: GS08_08645.
* D-Ribose 5-phosphate + D-Glyceraldehyde 3-phosphate + L-Glutamine => Pyridoxal phosphate. D-Ribose 5-phosphate + D-Glyceraldehyde 3-phosphate + L-Glutamine <=> Pyridoxal phosphate + L-Glutamate + 3 H2O + Orthophosphate (R10089, EC 4.3.3.6). Catalysed by pyridoxal 5'-phosphate synthase pdxS subunit: GS08_02830; pyridoxal 5'-phosphate synthase pdxT subunit: GS08_02835.
* O-Phospho-4-hydroxy-L-threonine => 4-Hydroxy-L-threonine. O-Phospho-4-hydroxy-L-threonine + H2O <=> 4-Hydroxy-L-threonine + Orthophosphate (R05086, EC 4.2.3.1). Catalysed by threonine synthase: GS08_03480.
* Pyridoxine <=> Pyridoxal. Pyridoxine + NADP+ <=> Pyridoxal + NADPH + H+ (R01708, EC 1.1.1.65). Catalysed by pyridoxine 4-dehydrogenase: GS08_01845, GS08_03550.
* Pyridoxal => Pyridoxal phosphate. ATP + Pyridoxal <=> ADP + Pyridoxal phosphate (R00174, EC 2.7.1.35). Catalysed by pyridoxine kinase: GS08_04150.
* Pyridoxine => Pyridoxine phosphate. ATP + Pyridoxine <=> ADP + Pyridoxine phosphate (R01909, EC 2.7.1.35). Catalysed by pyridoxine kinase: GS08_04150.
* Pyridoxamine => Pyridoxamine phosphate. ATP + Pyridoxamine <=> ADP + Pyridoxamine phosphate (R02493, EC 2.7.1.35). Catalysed by pyridoxine kinase: GS08_04150.

## Modules complete in this genome
* Pyridoxal phosphate biosynthesis, R5P + glyceraldehyde-3P + glutamine => pyridoxal-P (M00916)
